One subsystem of SRR9220424.asm1 (Gibbons-Lab/2021_microbiome_course_data), a genome-scale metabolic model of an organism or community that the file does not name: 8 reactions and 10 genes.
The model file names no subsystems; reactions are grouped by the subsystem or pathway that their identifiers have in BiGG, VMH, KEGG or MetaCyc, so a group may be only a fragment of its pathway.

- L-Alanine <-> D-Alanine in the cytosol. Alanine racemase (EC 5.1.1.1), encoded by k79_400_21 or k79_58_12.
- 2-Oxoglutarate + L-Alanine <-> L-Glutamate + Pyruvate in the cytosol. L-alanine transaminase (EC 2.6.1.2), encoded by k79_435_9.
- 2-Oxoglutarate + L-Aspartate <-> L-Glutamate + Oxaloacetate in the cytosol. Aspartate transaminase (EC 2.6.1.1), encoded by k79_288_1 or k79_435_9 or k79_449_27.
- L-Asparagine + H2O -> L-Aspartate + Ammonium in the cytosol. L-asparaginase (EC 3.5.1.1, 3.5.1.38, 3.5.5.4), encoded by k79_438_4.
- L-Aspartate + ATP + L-Glutamine + H2O -> AMP + L-Asparagine + L-Glutamate + H+ + Diphosphate in the cytosol. Asparagine synthase (glutamine-hydrolysing) (EC 6.3.5.4), encoded by k79_438_4.
- L-Aspartate + ATP + Ammonium -> AMP + L-Asparagine + H+ + Diphosphate in the cytosol. Asparagine synthetase (EC 6.3.1.1, 6.3.5.4), encoded by k79_378_1.
- L-Aspartate + H2O + O2 -> Hydrogen peroxide + Ammonium + Oxaloacetate in the cytosol. L-aspartate oxidase (EC 1.4.3.16, 1.4.3.2), encoded by k79_21_24 or k79_327_6.
- L-Aspartate -> Fumarate + Ammonium in the cytosol. L-aspartase (EC 4.3.1.1), encoded by k79_418_16.

Subsystem: Alanine and Aspartate Metabolism